One subsystem of Gut microbiome atlas model msp_0649, a genome-scale metabolic model of Acidaminococcus sp. Marseille-P4266 (metagenomic species pangenome msp_0649): 12 reactions.
The model file names no subsystems; reactions are grouped by the subsystem or pathway that their identifiers have in BiGG, VMH, KEGG or MetaCyc, so a group may be only a fragment of its pathway.

1. D-Ribose 1,5-phosphomutase, EC 5.4.2.2, 5.4.2.7
   Ribose 1-phosphate <=> ribose-5-phosphate  (cytosol)

2. ATP:D-ribose-5-phosphate pyrophosphotransferase, EC 2.7.6.1
   ATP + ribose-5-phosphate => AMP + PRPP  (cytosol)

3. D-Ribose-5-phosphate ketol-isomerase, EC 5.3.1.6
   ribose-5-phosphate <=> D-Ribulose5-phosphate  (cytosol)

4. D-Ribulose-5-phosphate 3-epimerase, EC 5.1.3.1
   D-Ribulose5-phosphate <=> D-Xylulose5-phosphate  (cytosol)

5. D-arabino-3-Hexulose 6-phosphate formaldehyde-lyase, EC 4.1.2.-
   Formaldehyde + D-Ribulose5-phosphate => D-arabino-6-Phospho-hex-3-ulose  (cytosol)

6. beta-D-Glucose:NAD+ 1-oxoreductase, EC 1.1.1.47
   NAD + beta-D-Glucose <=> NADH + H+ + Gluconolactone  (cytosol)

7. beta-D-Glucose:NADP+ 1-oxoreductase, EC 1.1.1.47
   NADP + beta-D-Glucose <=> NADPH + H+ + Gluconolactone  (cytosol)

8. 6-Phospho-D-glucono-1,5-lactone lactonohydrolase, EC 3.1.1.31
   H2O + 6-phospho-D-glucono-1-5-lactone => H+ + 6-Phospho-D-gluconate  (cytosol)

9. 2-Deoxy-D-ribose 1-phosphate 1,5-phosphomutase, EC 5.4.2.7
   deoxyribose-1-phosphate <=> deoxyribose-5-phosphate  (cytosol)

10. 2-dehydro-3-deoxy-D-gluconate-6-phosphate, EC 4.1.2.14
   2-Keto-3-deoxy-6-phosphogluconate <=> Pyruvate + Glyceraldehyde3-phosphate  (cytosol)

11. Sedoheptulose-7-phosphate:D-glyceraldehyde-3-phosphate, EC 2.2.1.1
   Glyceraldehyde3-phosphate + Sedoheptulose7-phosphate => ribose-5-phosphate + D-Xylulose5-phosphate  (cytosol)

12. glycerate kinase, EC 2.7.1.31
   ATP + Glycerate => ADP + 2-Phospho-D-glycerate  (cytosol)

Subsystem: Pentose phosphate pathway